Transport in an organism or community that the file does not name
Subsystem of SRR9205638.asm1 (Gibbons-Lab/2021_microbiome_course_data), a genome-scale metabolic model of an organism or community that the file does not name. It holds 106 reactions and 55 genes.
The model file names no subsystems; reactions are grouped by the subsystem or pathway that their identifiers have in BiGG, VMH, KEGG or MetaCyc, so a group may be only a fragment of its pathway.

- 3 methylbutanoic acid [cytosol] + H+ [cytosol] <=> 3 methylbutanoic acid [extracellular space] + H+ [extracellular space]. 3 methylbutanoic acid transport H symport, no gene assigned.
- Trans 4 Hydroxy L proline [extracellular space] <=> Trans 4 Hydroxy L proline [cytosol]. Trans-4-Hydroxy-L-proline transport (transport mechanism unknown - evidence from biolog data), no gene assigned.
- N-Acetyl-D-glucosamine [extracellular space] + Phosphoenolpyruvate [cytosol] => N-Acetyl-D-glucosamine 6-phosphate [cytosol] + Pyruvate [cytosol]. N-Acetyl-D-glucosamine transport via PEP:Pyr PTS, encoded by k141_30_62. MetaNetX MNXR95253.
- D-Galactose [extracellular space] + Phosphoenolpyruvate [cytosol] <=> D-Galactose 6-phosphate [cytosol] + Pyruvate [cytosol]. Galactose transport via PTS, encoded by k141_30_62.
- L-Alanine [extracellular space] + ATP [cytosol] + H2O [cytosol] => ADP [cytosol] + L-Alanine [cytosol] + H+ [cytosol] + Phosphate [cytosol]. L-alanine transport via ABC system, encoded by k141_19_8 or k141_20_19 or k141_61_348. MetaNetX MNXR95703.
- Arbutin 6-phosphate [extracellular space] <=> Arbutin 6-phosphate [cytosol]. ARBT6Pt, no gene assigned.
- Arbutin [extracellular space] + Phosphoenolpyruvate [cytosol] => Arbutin 6-phosphate [cytosol] + Pyruvate [cytosol]. Arbutin transport via PEPPyr PTS, encoded by k141_30_62. Rhea 34943, 34944; MetaNetX MNXR95932.
- L-Arabinose [extracellular space] + H+ [extracellular space] => L-Arabinose [cytosol] + H+ [cytosol]. L-arabinose transport via proton symport, encoded by k141_61_59. MetaNetX MNXR95936.
- L-Aspartate [extracellular space] + ATP [cytosol] + H2O [cytosol] => ADP [cytosol] + L-Aspartate [cytosol] + H+ [cytosol] + Phosphate [cytosol]. L-aspartate transport via ABC system (EC 3.6.3.21), encoded by k141_19_8 or k141_61_348 or k141_61_401. Rhea 29039, 29040; MetaNetX MNXR96103.
- ATP [cytosol] + Calcium [cytosol] + H2O [cytosol] => ADP [cytosol] + Calcium [extracellular space] + H+ [cytosol] + Phosphate [cytosol]. Calcium efflux  via ABC system (EC 3.6.3.8), encoded by k141_2_181. Rhea 18105, 18106; MetaNetX MNXR96435.
- ATP [cytosol] + Cadmium [cytosol] + H2O [cytosol] => ADP [cytosol] + Cadmium [extracellular space] + H+ [cytosol] + Phosphate [cytosol]. Cadmium transport out via ABC system (EC 3.6.3.3, 3.6.3.46), encoded by k141_34_93 or k141_61_52. Rhea 12132, 12133; MetaNetX MNXR96495.
- Cadmium [cytosol] + H+ [extracellular space] + Potassium [extracellular space] => Cadmium [extracellular space] + H+ [cytosol] + Potassium [cytosol]. Cadminum transport out via antiport, encoded by k141_34_34. MetaNetX MNXR96498.
- ATP [cytosol] + Choline [extracellular space] + H2O [cytosol] => ADP [cytosol] + Choline [cytosol] + H+ [cytosol] + Phosphate [cytosol]. Choline transport via ABC system, encoded by k141_17_66 or k141_19_77. Rhea 38715, 38716; MetaNetX MNXR96691.
- ATP [cytosol] + L-Cysteine [extracellular space] + H2O [cytosol] => ADP [cytosol] + L-Cysteine [cytosol] + H+ [cytosol] + Phosphate [cytosol]. L-cysteine transport via ABC system (EC 3.6.3.21), encoded by k141_19_8 or k141_58_118 or k141_61_348. Rhea 29783, 29784; MetaNetX MNXR97025.
- Chloride [extracellular space] <=> Chloride [cytosol]. Major Facilitator(MFS) TCDB:2.A.1.14.6, encoded by k141_17_1. Rhea 29823, 29824; MetaNetX MNXR96797.
- D-Alanine [extracellular space] + H+ [extracellular space] => D-Alanine [cytosol] + H+ [cytosol]. D-alanine transport via proton symport, encoded by k141_61_87. Rhea 28903, 28904; MetaNetX MNXR97135.
- Dodecanoate (n-C12:0) [periplasm] + H+ [periplasm] => Dodecanoate (n-C12:0) [cytosol] + H+ [cytosol]. Dodecanoate transport via proton symport, no gene assigned. MetaNetX MNXR97210.
- Dihydroxyacetone [extracellular space] <=> Dihydroxyacetone [cytosol]. Dihydroxyacetone transport via facilitated diffusion, encoded by k141_53_77. MetaNetX MNXR97367.
- Diacetyl [cytosol] <=> Diacetyl [extracellular space]. Diacetyl diffusion, no gene assigned.
- H+ [extracellular space] + D-Serine [extracellular space] => H+ [cytosol] + D-Serine [cytosol]. D-serine transport via proton symport, encoded by k141_61_87. MetaNetX MNXR97798.
- ATP [cytosol] + Fe2+ [extracellular space] + H2O [cytosol] => ADP [cytosol] + Fe2+ [cytosol] + H+ [cytosol] + Phosphate [cytosol]. Iron (II) transport via ABC system, encoded by k141_30_44 or k141_61_209. MetaNetX MNXR99504.
- ATP [cytosol] + Iron (Fe3+) [extracellular space] + H2O [cytosol] => ADP [cytosol] + Iron (Fe3+) [cytosol] + H+ [cytosol] + Phosphate [cytosol]. Iron (III) transport via ABC system (EC 3.6.3.30), encoded by k141_34_88 or k141_53_202 or k141_61_209 or k141_61_210 or (k141_19_8 and k141_20_19) or (k141_53_202 and k141_61_210) or (k141_61_209 and k141_61_210). Rhea 12332, 12333; MetaNetX MNXR99525.
- ATP [cytosol] + 2 Citrate [extracellular space] + Iron (Fe3+) [extracellular space] + H2O [cytosol] => ADP [cytosol] + 2 Citrate [cytosol] + Iron (Fe3+) [cytosol] + H+ [cytosol] + Phosphate [cytosol]. Iron  III  dicitrate transport via ABC system, encoded by k141_61_210 or k141_61_254 or (k141_34_88 and k141_61_210). MetaNetX MNXR99538.
- Formate [extracellular space] + H+ [extracellular space] => Formate [cytosol] + H+ [cytosol]. Formate transport in via proton symport, encoded by k141_58_85. MetaNetX MNXR99621.
- D-Fructose [extracellular space] + Phosphoenolpyruvate [cytosol] => D-Fructose 1-phosphate [cytosol] + Pyruvate [cytosol]. D-fructose transport via PEP:Pyr PTS, encoded by k141_30_62. MetaNetX MNXR99661.
- D-Fructose [periplasm] + H+ [periplasm] => D-Fructose [cytosol] + H+ [cytosol]. D-fructose transport in via proton symport (periplasm), encoded by k141_61_59. MetaNetX MNXR99664.
- Galactitol [extracellular space] + Phosphoenolpyruvate [cytosol] => Galactitol 1-phosphate [cytosol] + Pyruvate [cytosol]. Galactitol transport via PEP:Pyr PTS, encoded by k141_30_62. MetaNetX MNXR100018.
- D-Galacturonate [extracellular space] <=> D-Galacturonate [cytosol]. D-Galacturonate transport (transport mechanism unknown - evidence from biolog data), no gene assigned.
- D-Galacturonate [extracellular space] + H+ [extracellular space] => D-Galacturonate [cytosol] + H+ [cytosol]. D-galacturonate transport via proton symport, reversible, encoded by k141_53_17. MetaNetX MNXR100020.
- D-Galactose [extracellular space] + H+ [extracellular space] => D-Galactose [cytosol] + H+ [cytosol]. D galactose transport in via proton symport, encoded by k141_61_59. Rhea 29019, 29020; MetaNetX MNXR100026.
- D-Glucosamine [extracellular space] + Phosphoenolpyruvate [cytosol] => D-Glucosamine 6-phosphate [cytosol] + Pyruvate [cytosol]. D-glucosamine transport via PEP:Pyr PTS, encoded by k141_30_62. MetaNetX MNXR100034.
- D-Glucuronate [extracellular space] + H+ [extracellular space] => D-Glucuronate [cytosol] + H+ [cytosol]. D-glucuronate transport via proton symport, reversible, encoded by k141_53_148 or k141_53_17. Rhea 28955, 28956; MetaNetX MNXR100234.
- D-Glucose [extracellular space] + Phosphoenolpyruvate [cytosol] => D-Glucose 6-phosphate [cytosol] + Pyruvate [cytosol]. D-glucose transport via PEP:Pyr PTS, encoded by k141_30_62. MetaNetX MNXR100237.
- ATP [cytosol] + L-Glutamine [extracellular space] + H2O [cytosol] => ADP [cytosol] + L-Glutamine [cytosol] + H+ [cytosol] + Phosphate [cytosol]. L-glutamine transport via ABC system (EC 3.6.3.21), encoded by k141_19_194 or k141_19_8 or k141_58_118 or k141_61_348 or k141_61_401. Rhea 29895, 29896; MetaNetX MNXR100258.
- ATP [cytosol] + Beta-1,3/1,4-glucan (Barley, n=6, Glc beta1->3,4 Glc) [extracellular space] + H2O [cytosol] => ADP [cytosol] + Beta-1,3/1,4-glucan (Barley, n=6, Glc beta1->3,4 Glc) [cytosol] + H+ [cytosol] + Phosphate [cytosol]. Glucan transport via ATP transporter, no gene assigned. MetaNetX MNXR100279.
- ATP [cytosol] + Beta-1,3/1,4-glucan (Barley, n=4, Glc beta1->3,4 Glc) [extracellular space] + H2O [cytosol] => ADP [cytosol] + Beta-1,3/1,4-glucan (Barley, n=4, Glc beta1->3,4 Glc) [cytosol] + H+ [cytosol] + Phosphate [cytosol]. Glucan transport via ATP transporter, no gene assigned. MetaNetX MNXR100280.
- ATP [cytosol] + L-Glutamate [extracellular space] + H2O [cytosol] => ADP [cytosol] + L-Glutamate [cytosol] + H+ [cytosol] + Phosphate [cytosol]. L-glutamate transport via ABC system (EC 3.6.3.21), encoded by k141_19_8 or k141_61_348 or k141_61_401. Rhea 29035, 29036; MetaNetX MNXR100299.
- Glycerol 3-phosphate [extracellular space] + H+ [extracellular space] => Glycerol 3-phosphate [cytosol] + H+ [cytosol]. Glycerol 3 phosphate transport in via proton symport, encoded by k141_17_74. MetaNetX MNXR100309.
- ATP [cytosol] + Glycine betaine [extracellular space] + H2O [cytosol] => ADP [cytosol] + Glycine betaine [cytosol] + H+ [cytosol] + Phosphate [cytosol]. Glycine betaine transport via ABC system, encoded by k141_17_66 or k141_19_77 or k141_20_19 or k141_34_88. Rhea 32783, 32784; MetaNetX MNXR100314.
- Glycerol 3-phosphate [extracellular space] + Phosphate [cytosol] => Glycerol 3-phosphate [cytosol] + Phosphate [extracellular space]. Glycerol-3-phosphate : phosphate antiporter, encoded by k141_17_74. Rhea 29015, 29016; MetaNetX MNXR100321.
- ATP [cytosol] + Reduced glutathione [extracellular space] + H2O [cytosol] => ADP [cytosol] + Reduced glutathione [cytosol] + H+ [cytosol] + Phosphate [cytosol]. Glutathione transport, encoded by k141_58_118 or k141_61_401.
- Hydrogen sulfide [cytosol] <=> Hydrogen sulfide [extracellular space]. H2s transport (diffusion), spontaneous (no gene). MetaNetX MNXR100494.
- H+ [periplasm] + Hexadecanoate (n-C16:0) [periplasm] => H+ [cytosol] + Hexadecanoate (n-C16:0) [cytosol]. Hexadecanoate transport via proton symport, no gene assigned. MetaNetX MNXR100583.
- ATP [cytosol] + H2O [cytosol] + L-Histidine [extracellular space] => ADP [cytosol] + H+ [cytosol] + L-Histidine [cytosol] + Phosphate [cytosol]. L-histidine transport via ABC system (EC 3.6.3.21), encoded by k141_17_70 or k141_19_8 or k141_61_348. Rhea 29891, 29892; MetaNetX MNXR100644.
- ATP [cytosol] + H2O [cytosol] + L-Isoleucine [extracellular space] => ADP [cytosol] + H+ [cytosol] + L-Isoleucine [cytosol] + Phosphate [cytosol]. L-isoleucine transport via ABC system, encoded by k141_19_8 or k141_20_19 or k141_61_348. Rhea 29819, 29820; MetaNetX MNXR100821.
- ATP [cytosol] + H2O [cytosol] + Myo-Inositol [extracellular space] => ADP [cytosol] + H+ [cytosol] + Myo-Inositol [cytosol] + Phosphate [cytosol]. Inositol transport in via ABC transport, encoded by k141_19_8. MetaNetX MNXR100846.
- H+ [extracellular space] + Myo-Inositol [extracellular space] => H+ [cytosol] + Myo-Inositol [cytosol]. Inositol transport in via proton symport, encoded by k141_61_59. MetaNetX MNXR100841.
- ATP [cytosol] + H2O [cytosol] + Potassium [extracellular space] => ADP [cytosol] + H+ [cytosol] + Potassium [cytosol] + Phosphate [cytosol]. Potassium ABC transporter (EC 3.6.3.10, 3.6.3.12), encoded by k141_61_51 or k141_61_52 or (k141_61_51 and k141_61_52) or (k141_61_51 and k141_61_52 and k141_61_53). Rhea 16777, 16778; MetaNetX MNXR100657.
- ATP [cytosol] + H2O [cytosol] + L-Leucine [extracellular space] => ADP [cytosol] + H+ [cytosol] + L-Leucine [cytosol] + Phosphate [cytosol]. L-leucine transport via ABC system, encoded by k141_19_8 or k141_20_19 or k141_61_348. Rhea 29807, 29808; MetaNetX MNXR101054.
- L-Leucine [periplasm] + Sodium [periplasm] <=> L-Leucine [cytosol] + Sodium [cytosol]. L-leucine transport in via sodium symport, no gene assigned. Rhea 29263, 29264; MetaNetX MNXR101056.
- ATP [cytosol] + H2O [cytosol] + Laminaribiose [extracellular space] => ADP [cytosol] + H+ [cytosol] + Laminaribiose [cytosol] + Phosphate [cytosol]. Laminoribiose transport via ABC-transporter, no gene assigned. MetaNetX MNXR101099.
- Maltose [extracellular space] + Phosphoenolpyruvate [cytosol] => Maltose 6'-phosphate [cytosol] + Pyruvate [cytosol]. Maltose transport via PEP:Pyr PTS, encoded by k141_30_62. MetaNetX MNXR101363.
- 2 H+ [extracellular space] + L-Lactate [cytosol] + L-Malate [extracellular space] + Sodium [cytosol] => 2 H+ [cytosol] + L-Lactate [extracellular space] + L-Malate [cytosol] + Sodium [extracellular space]. Malate HNa lactate antiporter, encoded by k141_2_110. MetaNetX MNXR101369.
- ATP [cytosol] + H2O [cytosol] + Mannotriose (beta-1,4) [extracellular space] => ADP [cytosol] + H+ [cytosol] + Mannotriose (beta-1,4) [cytosol] + Phosphate [cytosol]. Mannotriose transport via ABC transporter, no gene assigned. MetaNetX MNXR101398.
- D-Mannose [extracellular space] + Phosphoenolpyruvate [cytosol] => D-Mannose 6-phosphate [cytosol] + Pyruvate [cytosol]. D-mannose transport via PEP:Pyr PTS, encoded by k141_30_62. MetaNetX MNXR101401.
- Melibiose [extracellular space] <=> Melibiose [cytosol]. Melibiose transport (transport mechanism unknown - evidence from biolog data), no gene assigned.
- ATP [cytosol] + H2O [cytosol] + D-Methionine [extracellular space] => ADP [cytosol] + H+ [cytosol] + D-Methionine [cytosol] + Phosphate [cytosol]. D-methionine transport via ABC system, encoded by k141_19_194 or k141_58_118 or k141_61_401. Rhea 29767, 29768; MetaNetX MNXR101472.
- ATP [cytosol] + H2O [cytosol] + L Methionine S oxide [extracellular space] => ADP [cytosol] + H+ [cytosol] + L Methionine S oxide [cytosol] + Phosphate [cytosol]. L methionine S oxide transport via ABC system, encoded by k141_19_194 or k141_58_118. MetaNetX MNXR101482.
- ATP [cytosol] + H2O [cytosol] + L-Methionine [extracellular space] => ADP [cytosol] + H+ [cytosol] + L-Methionine [cytosol] + Phosphate [cytosol]. L-methionine transport via ABC system, encoded by k141_19_194 or k141_19_8 or k141_58_118 or k141_61_348 or k141_61_401. Rhea 29779, 29780; MetaNetX MNXR101489.
- Magnesium [cytosol] <=> Magnesium [extracellular space]. Magnesium transport in/out via permease (no H+), encoded by k141_19_34 or k141_19_446 or k141_20_86. Rhea 29827, 29828; MetaNetX MNXR101507.
- D-Mannitol [extracellular space] + Phosphoenolpyruvate [cytosol] => D-Mannitol 1-phosphate [cytosol] + Pyruvate [cytosol]. Mannitol transport via PEP:Pyr PTS, encoded by k141_30_60 or (k141_30_60 and k141_30_62). MetaNetX MNXR101677.
- ATP [cytosol] + H2O [cytosol] + Methanesulfonate [extracellular space] => ADP [cytosol] + H+ [cytosol] + Methanesulfonate [cytosol] + Phosphate [cytosol]. Methanesulfonate transport via ABC system, encoded by k141_53_46. MetaNetX MNXR101741.
- 4 H+ [cytosol] + Sodium [cytosol] + NADH [cytosol] + Ubiquinone-8 [cytosol] => 3 H+ [periplasm] + Sodium [periplasm] + NAD+ [cytosol] + Ubiquinol-8 [cytosol]. NADH: quinone oxidoreductas, NQR-type, encoded by k141_49_34 and k141_49_36 and k141_49_37 and k141_49_38. MetaNetX MNXR101878.
- 2 H+ [extracellular space] + Sodium [cytosol] => 2 H+ [cytosol] + Sodium [extracellular space]. Sodium proton antiporter (H:NA is 2), encoded by k141_15_19 or k141_61_318 or (k141_15_19 and k141_2_110). Rhea 29251, 29252; MetaNetX MNXR101915.
- Nitrite [cytosol] + Nitrate [extracellular space] => Nitrite [extracellular space] + Nitrate [cytosol]. Nitrate transport in via nitrite antiport, no gene assigned. Rhea 28743, 28744; MetaNetX MNXR101995.
- H+ [periplasm] + Octadecanoate (n-C18:0) [periplasm] => H+ [cytosol] + Octadecanoate (n-C18:0) [cytosol]. Octadecanoate transport via proton symport, no gene assigned. MetaNetX MNXR102142.
- H+ [periplasm] + Octadecenoate (n-C18:1) [periplasm] => H+ [cytosol] + Octadecenoate (n-C18:1) [cytosol]. Octadecenoate transport via proton symport, no gene assigned. MetaNetX MNXR102143.
- Oxalate [extracellular space] <=> Oxalate [cytosol]. OXAt_1, no gene assigned.
- H2O [cytosol] + Sodium [cytosol] + Diphosphate [cytosol] => H+ [cytosol] + Sodium [extracellular space] + 2 Phosphate [cytosol]. Inorganic diphosphatase (sodium translocation), encoded by k141_49_39. MetaNetX MNXR103072.
- Propanoyl phosphate [extracellular space] <=> Propanoyl phosphate [cytosol]. Propanoyl phosphate transport (transport mechanism unknown - evidence from biolog data), no gene assigned.
- ATP [cytosol] + H2O [cytosol] + L-Proline [extracellular space] => ADP [cytosol] + H+ [cytosol] + Phosphate [cytosol] + L-Proline [cytosol]. L-proline transport via ABC system, encoded by k141_17_66 or k141_19_8 or k141_20_19 or k141_34_88 or k141_61_348. Rhea 29815, 29816; MetaNetX MNXR103210.
- ATP [cytosol] + H2O [cytosol] + Putrescine [extracellular space] => ADP [cytosol] + H+ [cytosol] + Phosphate [cytosol] + Putrescine [cytosol]. Putrescine transport via ABC system (EC 3.6.3.31), encoded by k141_17_66 or k141_30_34 or k141_49_6 or k141_58_118. Rhea 29995, 29996; MetaNetX MNXR103338.
- H+ [extracellular space] + Raffinose [extracellular space] => H+ [cytosol] + Raffinose [cytosol]. Raffinose transport in via proton symport, no gene assigned. MetaNetX MNXR103416.
- ATP [cytosol] + H2O [cytosol] + L-Serine [periplasm] => ADP [cytosol] + H+ [cytosol] + Phosphate [cytosol] + L-Serine [cytosol]. L-serine transport via ABC system (periplasm), encoded by k141_20_19. MetaNetX MNXR104351.
- ATP [cytosol] + H2O [cytosol] + Iron bound extracellular staphyloferrin A [extracellular space] => ADP [cytosol] + Fe2+ [cytosol] + H+ [cytosol] + Phosphate [cytosol] + Staphyloferrin A [cytosol]. Siderophore Mediated Iron Acquisition: Staphyloferrin B transport via ABC, encoded by k141_61_209.
- ATP [cytosol] + H2O [cytosol] + Staphyloferrin A [cytosol] => ADP [cytosol] + H+ [cytosol] + Phosphate [cytosol] + Staphyloferrin A [extracellular space]. Siderophore Mediated Iron Acquisition: Staphyloferrin A export, encoded by k141_61_209.
- H+ [extracellular space] + Sulfate [extracellular space] => H+ [cytosol] + Sulfate [cytosol]. Sulfate transport in via proton symport, encoded by k141_15_6. Rhea 28574, 28575; MetaNetX MNXR104466.
- ATP [cytosol] + H2O [cytosol] + Spermidine [extracellular space] => ADP [cytosol] + H+ [cytosol] + Phosphate [cytosol] + Spermidine [cytosol]. Spermidine transport via ABC system (EC 3.6.3.31), encoded by k141_49_6 or k141_58_118. Rhea 29999, 30000; MetaNetX MNXR104494.
- Phosphoenolpyruvate [cytosol] + Sucrose [extracellular space] => Pyruvate [cytosol] + Sucrose 6-phosphate [cytosol]. Sucrose transport via PEP:Pyr PTS, encoded by k141_30_62. MetaNetX MNXR104643.
- ATP [cytosol] + H2O [cytosol] + Sulfate [extracellular space] => ADP [cytosol] + H+ [cytosol] + Phosphate [cytosol] + Sulfate [cytosol]. Sulfate transport via ABC system (EC 3.6.3.25), encoded by k141_15_6 or k141_58_118 or k141_61_348 or (k141_15_6 and k141_61_348). Rhea 10192, 10193; MetaNetX MNXR104655.
- D-tartrate [extracellular space] <=> D-tartrate [cytosol]. D-tartrate transport (transport mechanism unknown - evidence from biolog data), no gene assigned.
- ATP [cytosol] + H2O [cytosol] + Thiamin [extracellular space] => ADP [cytosol] + H+ [cytosol] + Phosphate [cytosol] + Thiamin [cytosol]. Thiamine transport via ABC system, encoded by k141_53_179. MetaNetX MNXR138862.
- Phosphoenolpyruvate [cytosol] + Trehalose [extracellular space] => Pyruvate [cytosol] + Alpha,alpha'-Trehalose 6-phosphate [cytosol]. Trehalose transport via PEP:Pyr PTS (EC 2.7.1.69), encoded by k141_30_62. MetaNetX MNXR104931.
- ATP [cytosol] + H2O [cytosol] + Thiosulfate [extracellular space] => ADP [cytosol] + H+ [cytosol] + Phosphate [cytosol] + Thiosulfate [cytosol]. Thiosulfate transport via ABC system (EC 3.6.3.25), encoded by k141_15_6 and k141_61_348. Rhea 29871, 29872; MetaNetX MNXR104964.
- ATP [cytosol] + H2O [cytosol] + L-Valine [extracellular space] => ADP [cytosol] + H+ [cytosol] + Phosphate [cytosol] + L-Valine [cytosol]. L-valine transport via ABC system, encoded by k141_19_8 or k141_20_19 or k141_61_348. Rhea 29803, 29804; MetaNetX MNXR105187.
- ATP [cytosol] + H2O [cytosol] + Xylotriose [extracellular space] => ADP [cytosol] + H+ [cytosol] + Phosphate [cytosol] + Xylotriose [cytosol]. Xylotriose ABC transport, no gene assigned. MetaNetX MNXR105250.
- ATP [cytosol] + H2O [cytosol] + Xylan (4 backbone units, 1 glcur side chain) [extracellular space] => ADP [cytosol] + H+ [cytosol] + Phosphate [cytosol] + Xylan (4 backbone units, 1 glcur side chain) [cytosol]. Oligo-xylan ABC transport, no gene assigned. MetaNetX MNXR105251.
- ATP [cytosol] + H2O [cytosol] + Xylobiose [extracellular space] => ADP [cytosol] + H+ [cytosol] + Phosphate [cytosol] + Xylobiose [cytosol]. Xylobiose ABC transport, no gene assigned. MetaNetX MNXR105252.
- ATP [cytosol] + H2O [cytosol] + D-Xylose [extracellular space] => ADP [cytosol] + H+ [cytosol] + Phosphate [cytosol] + D-Xylose [cytosol]. D-xylose transport via ABC system, encoded by k141_19_194. Rhea 29899, 29900; MetaNetX MNXR105268.
- H+ [extracellular space] + D-Xylose [extracellular space] => H+ [cytosol] + D-Xylose [cytosol]. D-xylose transport in via proton symport, encoded by k141_38_19 or k141_61_59. Rhea 28959, 28960; MetaNetX MNXR105271.
- Folate [extracellular space] => Folate [cytosol]. Facilitated diffusion, no gene assigned. MetaNetX MNXR105408.
- R Acetoin [extracellular space] + ATP [cytosol] + H2O [cytosol] => R Acetoin [cytosol] + ADP [cytosol] + H+ [cytosol] + Phosphate [cytosol]. Acetoin transport via ABC system, encoded by k141_19_8 or (k141_19_8 and k141_34_88 and k141_61_399). MetaNetX MNXR95424.
- R Acetoin [cytosol] + ATP [cytosol] + H2O [cytosol] => R Acetoin [extracellular space] + ADP [cytosol] + H+ [cytosol] + Phosphate [cytosol]. Acetoin efflux  via ABC system, encoded by k141_19_8 and k141_34_88 and k141_61_399. MetaNetX MNXR95425.
- Co2+ [cytosol] <=> Co2+ [extracellular space]. Cobalt (Co+2) transport via diffusion (extracellular to cytoplasm), encoded by k141_19_34 or k141_19_446. Rhea 28578, 28579; MetaNetX MNXR96821.
- ATP [cytosol] + Co2+ [extracellular space] + H2O [cytosol] => ADP [cytosol] + Co2+ [cytosol] + H+ [cytosol] + Phosphate [cytosol]. Cobalt transport via ABC system, encoded by k141_53_46. Rhea 32779, 32780; MetaNetX MNXR96862.
- ATP [cytosol] + Copper [extracellular space] + H2O [cytosol] => ADP [cytosol] + Copper [cytosol] + H+ [cytosol] + Phosphate [cytosol]. Copper transport via ABC system (EC 3.6.3.4), encoded by k141_61_52. Rhea 10376, 10377; MetaNetX MNXR96952.
- ATP [cytosol] + Copper [cytosol] + H2O [cytosol] => ADP [cytosol] + Copper [extracellular space] + H+ [cytosol] + Phosphate [cytosol]. Copper export via ATPase (EC 3.6.3.4), encoded by k141_34_93 or k141_61_52 or (k141_34_93 and k141_61_52). Rhea 10376, 10377; MetaNetX MNXR96950.
- ATP [cytosol] + H2O [cytosol] + Manganese [extracellular space] => ADP [cytosol] + H+ [cytosol] + Manganese [cytosol] + Phosphate [cytosol]. Manganese transport via ABC system (EC 3.6.3.35), encoded by k141_53_202 or k141_53_236 or (k141_49_6 and k141_53_142) or (k141_49_6 and k141_49_7 and k141_53_142). Rhea 17365, 17366; MetaNetX MNXR101680.
- 2 H+ [extracellular space] + Manganese [cytosol] => 2 H+ [cytosol] + Manganese [extracellular space]. Mn2t, encoded by k141_41_17.
- H+ [extracellular space] + Manganese [extracellular space] => H+ [cytosol] + Manganese [cytosol]. Manganese transport in via proton symport, encoded by k141_41_17. Rhea 29007, 29008; MetaNetX MNXR101681.
- ATP [cytosol] + H2O [cytosol] + Molybdate [extracellular space] => ADP [cytosol] + H+ [cytosol] + Molybdate [cytosol] + Phosphate [cytosol]. Molybdate transport via ABC system (EC 3.6.3.29), encoded by k141_41_10 or k141_61_126 or k141_61_348. Rhea 22020, 22021; MetaNetX MNXR101689.
- ATP [cytosol] + H2O [cytosol] + Molybdate [cytosol] => ADP [cytosol] + H+ [cytosol] + Molybdate [extracellular space] + Phosphate [cytosol]. T06232b (EC 3.6.3.29), encoded by k141_41_10.
- ATP [cytosol] + H2O [cytosol] + Nickel [extracellular space] => ADP [cytosol] + H+ [cytosol] + Nickel [cytosol] + Phosphate [cytosol]. Nickel transport via ABC system (EC 3.6.3.24), encoded by k141_61_401. Rhea 15557, 15558; MetaNetX MNXR101959.
- Nickel [cytosol] <=> Nickel [extracellular space]. Nickel transport in/out via permease(noH+), encoded by k141_19_34. Rhea 29831, 29832; MetaNetX MNXR101958.
- H+ [extracellular space] + Potassium [extracellular space] + Zinc [cytosol] => H+ [cytosol] + Potassium [cytosol] + Zinc [extracellular space]. Zinc transport out via antiport, encoded by k141_34_34. MetaNetX MNXR105279.
- ATP [cytosol] + H2O [cytosol] + Zinc [extracellular space] => ADP [cytosol] + H+ [cytosol] + Phosphate [cytosol] + Zinc [cytosol]. Zinc transport via ABC system (EC 3.6.3.5), encoded by k141_53_142 or k141_53_202 or (k141_53_142 and k141_53_202) or (k141_49_6 and k141_49_7 and k141_53_142). Rhea 29795, 29796; MetaNetX MNXR105281.